Pathway: Carbon metabolism - Planococcus versutus
KEGG pathway pll01200
Organism: Planococcus versutus (Prokaryotes > Bacteria > Bacilli > Planococcus)
Genes are placed on KEGG's reference pathway by orthology. The organism may not use every step.
Class: Pathway map

Carbon metabolism is the most basic aspect of life. This map presents an overall view of central carbon metabolism, where the number of carbons is shown for each compound denoted by a circle, excluding a cofactor (CoA, CoM, THF, or THMPT) that is replaced by an asterisk. The map contains carbon utilization pathways of glycolysis (map00010), pentose phosphate pathway (map00030), and citrate cycle (map00020), and six known carbon fixation pathways (map00710 and map00720) as well as some pathways of methane metabolism (map00680). The six carbon fixation pathways are: (1) reductive pentose phosphate cycle (Calvin cycle) in plants and cyanobacteria that perform oxygenic photosynthesis, (2) reductive citrate cycle in photosynthetic green sulfur bacteria and some chemolithoautotrophs, (3) 3-hydroxypropionate bi-cycle in photosynthetic green nonsulfur bacteria, two variants of 4-hydroxybutyrate pathways in Crenarchaeota called (4) hydroxypropionate-hydroxybutyrate cycle and (5) dicarboxylate-hydroxybutyrate cycle, and (6) reductive acetyl-CoA pathway in methanogenic bacteria.

Glycolysis (Embden-Meyerhof pathway), glucose => pyruvate (module M00001, complete in this genome):
1. alpha-D-Glucose => alpha-D-Glucose 6-phosphate. ATP + alpha-D-Glucose <=> ADP + alpha-D-Glucose 6-phosphate (R01786, EC 2.7.1.2). Catalysed by glucokinase: I858_004800.
2. alpha-D-Glucose 6-phosphate <=> D-Fructose 6-phosphate (R13199, EC 5.3.1.9). Catalysed by glucose-6-phosphate isomerase: I858_003595.
3. D-Fructose 6-phosphate => D-Fructose 1,6-bisphosphate. ATP + D-Fructose 6-phosphate <=> ADP + D-Fructose 1,6-bisphosphate (R00756, EC 2.7.1.11). Catalysed by 6-phosphofructokinase 1: I858_001360.
4. D-Fructose 1,6-bisphosphate <=> Glycerone phosphate + D-Glyceraldehyde 3-phosphate (R01068, EC 4.1.2.13). Catalysed by fructose-bisphosphate aldolase, class I: I858_003855; fructose-bisphosphate aldolase, class II: I858_010700.
5. Glycerone phosphate <=> D-Glyceraldehyde 3-phosphate. D-Glyceraldehyde 3-phosphate <=> Glycerone phosphate (R01015, EC 5.3.1.1). Catalysed by triosephosphate isomerase (TIM): I858_002435.
6. D-Glyceraldehyde 3-phosphate <=> 3-Phospho-D-glyceroyl phosphate. D-Glyceraldehyde 3-phosphate + Orthophosphate + NAD+ <=> 3-Phospho-D-glyceroyl phosphate + NADH + H+ (R01061, EC 1.2.1.12, 1.2.1.59). Catalysed by glyceraldehyde 3-phosphate dehydrogenase (phosphorylating): I858_002445; glyceraldehyde-3-phosphate dehydrogenase (NAD(P)+) (phosphorylating): I858_001285. Alternatively: D-Glyceraldehyde 3-phosphate + Orthophosphate + NADP+ <=> 3-Phospho-D-glyceroyl phosphate + NADPH + H+ (R01063, EC 1.2.1.59). Catalysed by glyceraldehyde-3-phosphate dehydrogenase (NAD(P)+) (phosphorylating): I858_001285.
7. 3-Phospho-D-glyceroyl phosphate <=> 3-Phospho-D-glycerate. ATP + 3-Phospho-D-glycerate <=> ADP + 3-Phospho-D-glyceroyl phosphate (R01512, EC 2.7.2.3). Catalysed by phosphoglycerate kinase: I858_002440.
8. 3-Phospho-D-glycerate <=> 2-Phospho-D-glycerate. 2-Phospho-D-glycerate <=> 3-Phospho-D-glycerate (R01518, EC 5.4.2.11, 5.4.2.12). Catalysed by 2,3-bisphosphoglycerate-dependent phosphoglycerate mutase: I858_009685; 2,3-bisphosphoglycerate-independent phosphoglycerate mutase: I858_002430; 2,3-bisphosphoglycerate-dependent phosphoglycerate mutase: I858_008185.
9. 2-Phospho-D-glycerate <=> Phosphoenolpyruvate. 2-Phospho-D-glycerate <=> Phosphoenolpyruvate + H2O (R00658, EC 4.2.1.11). Catalysed by enolase 1/2/3: I858_002425.
10. Phosphoenolpyruvate => Pyruvate. ATP + Pyruvate <=> ADP + Phosphoenolpyruvate (R00200, EC 2.7.1.40). Catalysed by pyruvate kinase: I858_001355.

Citrate cycle (TCA cycle, Krebs cycle) (module M00009, complete in this genome):
1. Acetyl-CoA + Oxaloacetate <=> Citrate. Citrate + CoA <=> Acetyl-CoA + H2O + Oxaloacetate (R00351, EC 2.3.3.1, 2.3.3.5). Catalysed by citrate synthase: I858_001345, I858_006960.
2. Citrate => Isocitrate. Citrate <=> cis-Aconitate + H2O (R01325, EC 4.2.1.3). Catalysed by aconitate hydratase: I858_015925. Then: Isocitrate <=> cis-Aconitate + H2O (R01900, EC 4.2.1.3). Catalysed by aconitate hydratase: I858_015925. Alternatively: Citrate <=> Isocitrate (R01324, EC 4.2.1.3). Catalysed by aconitate hydratase: I858_015925.
3. Isocitrate => 2-Oxoglutarate. Isocitrate + NADP+ <=> Oxalosuccinate + NADPH + H+ (R01899, EC 1.1.1.42). Catalysed by isocitrate dehydrogenase: I858_001340. Then: Oxalosuccinate <=> 2-Oxoglutarate + CO2 (R00268, EC 1.1.1.42). Catalysed by isocitrate dehydrogenase: I858_001340. Alternatively: Isocitrate + NADP+ <=> 2-Oxoglutarate + CO2 + NADPH + H+ (R00267, EC 1.1.1.42). Catalysed by isocitrate dehydrogenase: I858_001340.
4. 2-Oxoglutarate + Enzyme N6-(lipoyl)lysine => [Dihydrolipoyllysine-residue succinyltransferase] S-succinyldihydrolipoyllysine. 2-Oxoglutarate + Thiamin diphosphate <=> 3-Carboxy-1-hydroxypropyl-ThPP + CO2 (R00621, EC 1.2.4.2). Catalysed by 2-oxoglutarate dehydrogenase E1 component: I858_014695. Then: 3-Carboxy-1-hydroxypropyl-ThPP + Enzyme N6-(lipoyl)lysine <=> [Dihydrolipoyllysine-residue succinyltransferase] S-succinyldihydrolipoyllysine + Thiamin diphosphate (R03316, EC 1.2.4.2). Catalysed by 2-oxoglutarate dehydrogenase E1 component: I858_014695. Alternatively: 2-Oxoglutarate + Enzyme N6-(lipoyl)lysine <=> [Dihydrolipoyllysine-residue succinyltransferase] S-succinyldihydrolipoyllysine + CO2 (R01700, EC 1.2.4.2). Catalysed by 2-oxoglutarate dehydrogenase E1 component: I858_014695.
5. [Dihydrolipoyllysine-residue succinyltransferase] S-succinyldihydrolipoyllysine => Succinyl-CoA + Enzyme N6-(dihydrolipoyl)lysine. Succinyl-CoA + Enzyme N6-(dihydrolipoyl)lysine <=> CoA + [Dihydrolipoyllysine-residue succinyltransferase] S-succinyldihydrolipoyllysine (R02570, EC 2.3.1.61). Catalysed by 2-oxoglutarate dehydrogenase E2 component (dihydrolipoamide succinyltransferase): I858_014700.
6. Enzyme N6-(dihydrolipoyl)lysine => Enzyme N6-(lipoyl)lysine. Enzyme N6-(dihydrolipoyl)lysine + NAD+ <=> Enzyme N6-(lipoyl)lysine + NADH + H+ (R07618, EC 1.8.1.4). Catalysed by dihydrolipoyl dehydrogenase: I858_012705, I858_015445.
7. Succinyl-CoA <=> Succinate. ATP + Succinate + CoA <=> ADP + Orthophosphate + Succinyl-CoA (R00405, EC 6.2.1.5). Catalysed by succinyl-CoA synthetase alpha subunit: I858_013305; succinyl-CoA synthetase beta subunit: I858_013300. Alternatively: Succinyl-CoA + Acetate <=> Acetyl-CoA + Succinate (R10343, EC 2.8.3.18). Catalysed by succinyl-CoA:acetate CoA-transferase: I858_009220.
8. Succinate <=> Fumarate. Quinone + Succinate <=> Hydroquinone + Fumarate (R02164, EC 1.3.5.1). Catalysed by succinate dehydrogenase flavoprotein subunit: I858_001115; succinate dehydrogenase iron-sulfur subunit: I858_001110, I858_014400; succinate dehydrogenase cytochrome b subunit: I858_001120.
9. Fumarate <=> (S)-Malate. (S)-Malate <=> Fumarate + H2O (R01082, EC 4.2.1.2). Catalysed by fumarate hydratase subunit alpha: I858_009855; fumarate hydratase subunit beta: I858_009860; fumarate hydratase, class II: I858_005715.
10. (S)-Malate => Oxaloacetate. (S)-Malate + NAD+ <=> Oxaloacetate + NADH + H+ (R00342, EC 1.1.1.37). Catalysed by malate dehydrogenase: I858_001335. Alternatively: (S)-Malate + Quinone <=> Oxaloacetate + Hydroquinone (R00361, EC 1.1.5.4). Catalysed by malate dehydrogenase (quinone): I858_008065.

Methylcitrate cycle (module M00982, complete in this genome):
1. Oxaloacetate + Propanoyl-CoA <=> 2-Methylcitrate. 2-Methylcitrate + CoA <=> Propanoyl-CoA + Oxaloacetate + H2O (R00931, EC 2.3.3.5). Catalysed by 2-methylcitrate synthase: I858_001345.
2. 2-Methylcitrate => 2-Methyl-trans-aconitate. Reaction R11263. No gene is listed for this step.
3. 2-Methyl-trans-aconitate => (Z)-But-2-ene-1,2,3-tricarboxylate. Reaction R11264. No gene is listed for this step.
* Alternative to steps 2-3: 2-Methylcitrate => (Z)-But-2-ene-1,2,3-tricarboxylate. 2-Methylcitrate <=> (Z)-But-2-ene-1,2,3-tricarboxylate + H2O (R04424, EC 4.2.1.79). Catalysed by 2-methylcitrate dehydratase: I858_011330.
4. (Z)-But-2-ene-1,2,3-tricarboxylate <=> (2S,3R)-3-Hydroxybutane-1,2,3-tricarboxylate. (2S,3R)-3-Hydroxybutane-1,2,3-tricarboxylate <=> (Z)-But-2-ene-1,2,3-tricarboxylate + H2O (R04425, EC 4.2.1.99). Catalysed by aconitate hydratase A / 2-methylisocitrate dehydratase: I858_015925.
5. (2S,3R)-3-Hydroxybutane-1,2,3-tricarboxylate <=> Succinate. (2S,3R)-3-Hydroxybutane-1,2,3-tricarboxylate <=> Pyruvate + Succinate (R00409, EC 4.1.3.30). Catalysed by methylisocitrate lyase: I858_011335.
6. Succinate <=> Fumarate. Reaction R02164 (I858_001115, I858_001110, I858_014400, I858_001120), as in step 8 of module M00009.
7. Fumarate <=> (S)-Malate. Reaction R01082 (I858_009855, I858_009860, I858_005715), as in step 9 of module M00009.
8. (S)-Malate => Oxaloacetate. Reaction R00342 (I858_001335), as in step 10 of module M00009. Alternatively: Reaction R00361 (I858_008065), as in step 10 of module M00009.

Pentose phosphate pathway, non-oxidative phase, fructose-6P => ribose-5P (module M00007, complete in this genome):
1. D-Fructose 6-phosphate + D-Glyceraldehyde 3-phosphate <=> D-Erythrose 4-phosphate + D-Xylulose 5-phosphate (R01067, EC 2.2.1.1). Catalysed by transketolase: I858_013640.
2. D-Erythrose 4-phosphate + D-Fructose 6-phosphate <=> Sedoheptulose 7-phosphate + D-Glyceraldehyde 3-phosphate. Sedoheptulose 7-phosphate + D-Glyceraldehyde 3-phosphate <=> D-Erythrose 4-phosphate + D-Fructose 6-phosphate (R08575, EC 2.2.1.2). Catalysed by transaldolase: I858_010705.
3. Sedoheptulose 7-phosphate + D-Glyceraldehyde 3-phosphate <=> D-Ribose 5-phosphate + D-Xylulose 5-phosphate (R01641, EC 2.2.1.1). Catalysed by transketolase: I858_013640.
4. D-Xylulose 5-phosphate <=> D-Ribulose 5-phosphate. D-Ribulose 5-phosphate <=> D-Xylulose 5-phosphate (R01529, EC 5.1.3.1). Catalysed by ribulose-phosphate 3-epimerase: I858_013170.
5. D-Ribulose 5-phosphate <=> D-Ribose 5-phosphate. D-Ribose 5-phosphate <=> D-Ribulose 5-phosphate (R01056, EC 5.3.1.6). Catalysed by ribose 5-phosphate isomerase B: I858_010755.

Glycine cleavage system (module M00621, complete in this genome):
1. Glycine + Lipoylprotein <=> [Protein]-S8-aminomethyldihydrolipoyllysine + CO2 (R03425, EC 1.4.4.2). Catalysed by glycine cleavage system P protein (glycine dehydrogenase) subunit 1: I858_015310; glycine cleavage system P protein (glycine dehydrogenase) subunit 2: I858_015315.
2. [Protein]-S8-aminomethyldihydrolipoyllysine + Tetrahydrofolate <=> Dihydrolipoylprotein + 5,10-Methylenetetrahydrofolate + Ammonia (R04125, EC 2.1.2.10). Catalysed by glycine cleavage system T protein (aminomethyltransferase): I858_015305.
3. Dihydrolipoylprotein => Lipoylprotein. Dihydrolipoylprotein + NAD+ <=> Lipoylprotein + NADH + H+ (R03815, EC 1.8.1.4). Catalysed by dihydrolipoyl dehydrogenase: I858_012705, I858_015445.
4. From the substrate of step 2: Glycine + Tetrahydrofolate => Ammonia + 5,10-Methylenetetrahydrofolate. Glycine + Tetrahydrofolate + NAD+ <=> 5,10-Methylenetetrahydrofolate + Ammonia + CO2 + NADH + H+ (R01221, EC 1.4.1.27). Catalysed by glycine cleavage system P protein (glycine dehydrogenase) subunit 1: I858_015310; glycine cleavage system P protein (glycine dehydrogenase) subunit 2: I858_015315; dihydrolipoyl dehydrogenase: I858_012705, I858_015445; glycine cleavage system T protein (aminomethyltransferase): I858_015305; glycine cleavage system H protein: I858_002345.

Cysteine biosynthesis, serine => cysteine (module M00021, complete in this genome):
1. L-Serine => O-Acetyl-L-serine. L-Serine + Acetyl-CoA <=> O-Acetyl-L-serine + CoA (R00586, EC 2.3.1.30). Catalysed by serine O-acetyltransferase: I858_007345.
2. O-Acetyl-L-serine + Hydrogen sulfide => L-Cysteine. O-Acetyl-L-serine + Hydrogen sulfide <=> L-Cysteine + Acetate (R00897, EC 2.5.1.47). Catalysed by cysteine synthase: I858_003690, I858_007500.

Reductive pentose phosphate cycle (Calvin cycle) (module M00165, partly present):
1. CO2 + D-Ribulose 1,5-bisphosphate => 3-Phospho-D-glycerate. Reaction R00024. No gene is listed for this step.
2. 3-Phospho-D-glycerate <=> 3-Phospho-D-glyceroyl phosphate. Reaction R01512 (I858_002440), as in step 7 of module M00001.
3. 3-Phospho-D-glyceroyl phosphate <=> D-Glyceraldehyde 3-phosphate. Reaction R01061 (I858_002445, I858_001285), as in step 6 of module M00001. Alternatively: Reaction R01063 (I858_001285), as in step 6 of module M00001.
4. D-Glyceraldehyde 3-phosphate <=> Glycerone phosphate. Reaction R01015 (I858_002435), as in step 5 of module M00001.
5. D-Glyceraldehyde 3-phosphate + Glycerone phosphate <=> D-Fructose 1,6-bisphosphate. Reaction R01068 (I858_003855, I858_010700), as in step 4 of module M00001.
6. D-Fructose 1,6-bisphosphate => D-Fructose 6-phosphate. D-Fructose 1,6-bisphosphate + H2O <=> D-Fructose 6-phosphate + Orthophosphate (R00762, EC 3.1.3.11). Catalysed by fructose-1,6-bisphosphatase II: I858_010715.
7. D-Fructose 6-phosphate + D-Glyceraldehyde 3-phosphate <=> D-Erythrose 4-phosphate + D-Xylulose 5-phosphate. Reaction R01067 (I858_013640), as in step 1 of module M00007.
8. D-Erythrose 4-phosphate + Glycerone phosphate => Sedoheptulose 1,7-bisphosphate. Sedoheptulose 1,7-bisphosphate <=> Glycerone phosphate + D-Erythrose 4-phosphate (R01829, EC 4.1.2.13). Catalysed by fructose-bisphosphate aldolase, class I: I858_003855; fructose-bisphosphate aldolase, class II: I858_010700.
9. From the product of step 7: D-Erythrose 4-phosphate + D-Fructose 6-phosphate <=> Sedoheptulose 7-phosphate + D-Glyceraldehyde 3-phosphate. Reaction R08575 (I858_010705), as in step 2 of module M00007.
10. From the product of step 8: Sedoheptulose 1,7-bisphosphate => Sedoheptulose 7-phosphate. Reaction R01845. No gene is listed for this step.
11. Sedoheptulose 7-phosphate + D-Glyceraldehyde 3-phosphate <=> D-Ribose 5-phosphate + D-Xylulose 5-phosphate. Reaction R01641 (I858_013640), as in step 3 of module M00007.
12. D-Ribose 5-phosphate <=> D-Ribulose 5-phosphate. Reaction R01056 (I858_010755), as in step 5 of module M00007.
13. From the product of step 11: D-Xylulose 5-phosphate <=> D-Ribulose 5-phosphate. Reaction R01529 (I858_013170), as in step 4 of module M00007.
14. D-Ribulose 5-phosphate => D-Ribulose 1,5-bisphosphate. Reaction R01523. No gene is listed for this step.

Pentose phosphate pathway (Pentose phosphate cycle) (module M00004, partly present):
1. beta-D-Glucose 6-phosphate => D-Glucono-1,5-lactone 6-phosphate. Reaction R02736 or R10907. No gene is listed for this step.
2. D-Glucono-1,5-lactone 6-phosphate => 6-Phospho-D-gluconate. D-Glucono-1,5-lactone 6-phosphate + H2O <=> 6-Phospho-D-gluconate (R02035, EC 3.1.1.31). Catalysed by 6-phosphogluconolactonase: I858_006145.
3. 6-Phospho-D-gluconate => D-Ribulose 5-phosphate. 6-Phospho-D-gluconate + NADP+ <=> D-Ribulose 5-phosphate + CO2 + NADPH + H+ (R01528, EC 1.1.1.44). Catalysed by 6-phosphogluconate dehydrogenase: I858_008210. Alternatively: 6-Phospho-D-gluconate + NAD+ <=> D-Ribulose 5-phosphate + CO2 + NADH + H+ (R10221, EC 1.1.1.343). Catalysed by 6-phosphogluconate dehydrogenase: I858_008210.
4. D-Ribulose 5-phosphate <=> D-Xylulose 5-phosphate. Reaction R01529 (I858_013170), as in step 4 of module M00007.
5. From the product of step 3: D-Ribulose 5-phosphate <=> D-Ribose 5-phosphate. Reaction R01056 (I858_010755), as in step 5 of module M00007.
6. D-Ribose 5-phosphate + D-Xylulose 5-phosphate <=> Sedoheptulose 7-phosphate + D-Glyceraldehyde 3-phosphate. Reaction R01641 (I858_013640), as in step 3 of module M00007.
7. Sedoheptulose 7-phosphate + D-Glyceraldehyde 3-phosphate <=> D-Erythrose 4-phosphate + D-Fructose 6-phosphate. Reaction R08575 (I858_010705), as in step 2 of module M00007.
8. D-Erythrose 4-phosphate + D-Xylulose 5-phosphate <=> D-Fructose 6-phosphate + D-Glyceraldehyde 3-phosphate. Reaction R01067 (I858_013640), as in step 1 of module M00007.
9. D-Fructose 6-phosphate <=> alpha-D-Glucose 6-phosphate. Reaction R13199 (I858_003595), as in step 2 of module M00001.
10. alpha-D-Glucose 6-phosphate <=> beta-D-Glucose 6-phosphate (R02739, EC 5.3.1.9). Catalysed by glucose-6-phosphate isomerase: I858_003595.

Semi-phosphorylative Entner-Doudoroff pathway, gluconate => glycerate-3P (module M00308, partly present):
1. D-Gluconic acid => 2-Dehydro-3-deoxy-D-gluconate. Reaction R01538. No gene is listed for this step.
2. 2-Dehydro-3-deoxy-D-gluconate => 2-Dehydro-3-deoxy-6-phospho-D-gluconate. ATP + 2-Dehydro-3-deoxy-D-gluconate <=> ADP + 2-Dehydro-3-deoxy-6-phospho-D-gluconate (R01541, EC 2.7.1.45). Catalysed by 2-dehydro-3-deoxygluconokinase: I858_006375.
3. 2-Dehydro-3-deoxy-6-phospho-D-gluconate <=> D-Glyceraldehyde 3-phosphate + Pyruvate (R05605, EC 4.1.2.14). Catalysed by 2-dehydro-3-deoxyphosphogluconate aldolase / (4S)-4-hydroxy-2-oxoglutarate aldolase: I858_006345.
4. D-Glyceraldehyde 3-phosphate <=> 3-Phospho-D-glyceroyl phosphate. Reaction R01061 (I858_002445, I858_001285), as in step 6 of module M00001. Alternatively: Reaction R01063 (I858_001285), as in step 6 of module M00001.
5. 3-Phospho-D-glyceroyl phosphate <=> 3-Phospho-D-glycerate. Reaction R01512 (I858_002440), as in step 7 of module M00001.

Propanoyl-CoA metabolism, propanoyl-CoA => succinyl-CoA (module M00741, partly present):
1. Propanoyl-CoA => (S)-Methylmalonyl-CoA. ATP + Propanoyl-CoA + HCO3- <=> ADP + Orthophosphate + (S)-Methylmalonyl-CoA (R01859, EC 6.4.1.3). Catalysed by propionyl-CoA carboxylase beta subunit: I858_015495.
2. (S)-Methylmalonyl-CoA => (R)-Methylmalonyl-CoA. (R)-Methylmalonyl-CoA <=> (S)-Methylmalonyl-CoA (R02765, EC 5.1.99.1). Catalysed by methylmalonyl-CoA/ethylmalonyl-CoA epimerase: I858_015490.
3. (R)-Methylmalonyl-CoA <=> Succinyl-CoA (R00833, EC 5.4.99.2). Catalysed by methylmalonyl-CoA mutase: I858_015465, I858_015470.

Serine biosynthesis, glycerate-3P => serine (module M00020, partly present):
1. 3-Phospho-D-glycerate => 3-Phosphonooxypyruvate. 3-Phospho-D-glycerate + NAD+ <=> 3-Phosphonooxypyruvate + NADH + H+ (R01513, EC 1.1.1.95). Catalysed by D-3-phosphoglycerate dehydrogenase / 2-oxoglutarate reductase: I858_008590, I858_009910.
2. 3-Phosphonooxypyruvate => O-Phospho-L-serine. Reaction R04173. No gene is listed for this step.
3. O-Phospho-L-serine => L-Serine. O-Phospho-L-serine + H2O <=> L-Serine + Orthophosphate (R00582, EC 3.1.3.3). Catalysed by phosphoserine phosphatase: I858_009915.

Further reactions:
* Acetyl-CoA => Malonyl-CoA. ATP + Acetyl-CoA + HCO3- <=> ADP + Orthophosphate + Malonyl-CoA (R00742, EC 6.4.1.2). Catalysed by acetyl-CoA carboxylase, biotin carboxylase subunit: I858_012905; acetyl-CoA carboxylase carboxyl transferase subunit alpha: I858_001365; acetyl-CoA carboxylase carboxyl transferase subunit beta: I858_001370; acetyl-CoA carboxylase biotin carboxyl carrier protein: I858_012910, I858_015350.
* Crotonoyl-CoA <=> (S)-3-Hydroxybutanoyl-CoA. (S)-3-Hydroxybutanoyl-CoA <=> Crotonoyl-CoA + H2O (R03026, EC 4.2.1.150). Catalysed by short-chain-enoyl-CoA hydratase: I858_002610, I858_009840.
* (S)-3-Hydroxybutanoyl-CoA <=> Acetoacetyl-CoA. (S)-3-Hydroxybutanoyl-CoA + NAD+ <=> Acetoacetyl-CoA + NADH + H+ (R01975, EC 1.1.1.35). Catalysed by 3-hydroxyacyl-CoA dehydrogenase: I858_002365.
* Acetoacetyl-CoA <=> Acetyl-CoA. 2 Acetyl-CoA <=> CoA + Acetoacetyl-CoA (R00238, EC 2.3.1.9). Catalysed by acetyl-CoA C-acetyltransferase: I858_010650, I858_013665.
* (R)-3-Hydroxybutanoyl-CoA <=> Crotonoyl-CoA. (R)-3-Hydroxybutanoyl-CoA <=> Crotonoyl-CoA + H2O (R03027, EC 4.2.1.55). Catalysed by 3-hydroxybutyryl-CoA dehydratase: I858_001330.
* (2S)-Ethylmalonyl-CoA <=> (2R)-Ethylmalonyl-CoA (R09979, EC 5.1.99.1). Catalysed by methylmalonyl-CoA/ethylmalonyl-CoA epimerase: I858_015490.
* Pyruvate => Oxaloacetate. ATP + Pyruvate + HCO3- <=> ADP + Orthophosphate + Oxaloacetate (R00344, EC 6.4.1.1). Catalysed by pyruvate carboxylase: I858_012785.
* Hydrogen peroxide => Oxygen. 2 Hydrogen peroxide <=> Oxygen + 2 H2O (R00009, EC 1.11.1.6). Catalysed by catalase: I858_006025, I858_006240, I858_010100.
* Glycine => L-Serine. 5,10-Methylenetetrahydrofolate + Glycine + H2O <=> Tetrahydrofolate + L-Serine (R00945, EC 2.1.2.1). Catalysed by glycine hydroxymethyltransferase: I858_010765.
* (S)-Malate <=> Pyruvate. (S)-Malate + NAD+ <=> Pyruvate + CO2 + NADH + H+ (R00214, EC 1.1.1.38). Catalysed by malate dehydrogenase (oxaloacetate-decarboxylating): I858_011850.
* Acetate => Acetyl-CoA. ATP + Acetate + CoA <=> AMP + Diphosphate + Acetyl-CoA (R00235, EC 6.2.1.1). Catalysed by acetyl-CoA synthetase: I858_001470, I858_001530.
* Formate + Tetrahydrofolate => 10-Formyltetrahydrofolate. Tetrahydrofolate + Formate + ATP <=> ADP + Orthophosphate + 10-Formyltetrahydrofolate (R00943, EC 6.3.4.3). Catalysed by formate--tetrahydrofolate ligase: I858_006215.
* 10-Formyltetrahydrofolate => 5,10-Methenyltetrahydrofolate. 5,10-Methenyltetrahydrofolate + H2O <=> 10-Formyltetrahydrofolate + H+ (R01655, EC 3.5.4.9). Catalysed by methylenetetrahydrofolate dehydrogenase (NADP+) / methenyltetrahydrofolate cyclohydrolase: I858_015370.
* 5,10-Methenyltetrahydrofolate => 5,10-Methylenetetrahydrofolate. 5,10-Methylenetetrahydrofolate + NADP+ <=> 5,10-Methenyltetrahydrofolate + NADPH (R01220, EC 1.5.1.5). Catalysed by methylenetetrahydrofolate dehydrogenase (NADP+) / methenyltetrahydrofolate cyclohydrolase: I858_015370.
* Propanoyl-CoA => Propenoyl-CoA. Electron-transferring flavoprotein + Propanoyl-CoA <=> Reduced electron-transferring flavoprotein + Propenoyl-CoA (R04432, EC 1.3.8.1). Catalysed by butyryl-CoA dehydrogenase: I858_010665.
* Oxaloacetate => Phosphoenolpyruvate. ATP + Oxaloacetate <=> ADP + Phosphoenolpyruvate + CO2 (R00341, EC 4.1.1.49). Catalysed by phosphoenolpyruvate carboxykinase (ATP): I858_001890.
* D-Ribose 5-phosphate <=> 5-Phospho-alpha-D-ribose 1-diphosphate. ATP + D-Ribose 5-phosphate <=> AMP + 5-Phospho-alpha-D-ribose 1-diphosphate (R01049, EC 2.7.6.1). Catalysed by ribose-phosphate pyrophosphokinase: I858_007580, I858_008810.
* 2-Oxoglutarate <=> L-Glutamate. L-Glutamate + NADP+ + H2O <=> 2-Oxoglutarate + Ammonia + NADPH + H+ (R00248, EC 1.4.1.3). Catalysed by glutamate dehydrogenase (NAD(P)+): I858_006020.
* Pyruvate => Acetyl-CoA. Pyruvate + CoA + NAD+ <=> Acetyl-CoA + CO2 + NADH + H+ (R00209, EC 1.2.1.104). Catalysed by pyruvate dehydrogenase E1 component subunit alpha: I858_004725, I858_012690; pyruvate dehydrogenase E1 component subunit beta: I858_004720, I858_012695; dihydrolipoyl dehydrogenase: I858_012705, I858_015445; pyruvate dehydrogenase E2 component (dihydrolipoyllysine-residue acetyltransferase): I858_004715, I858_012700.
* Butanoyl-CoA => Crotonoyl-CoA. Butanoyl-CoA + FAD <=> FADH2 + Crotonoyl-CoA (R01175, EC 1.3.8.1). Catalysed by butyryl-CoA dehydrogenase: I858_010665.
* (S)-3-Hydroxybutanoyl-CoA <=> Acetoacetyl-CoA. (S)-3-Hydroxybutanoyl-CoA + NADP+ <=> Acetoacetyl-CoA + NADPH + H+ (R01976, EC 1.1.1.157). Catalysed by 3-hydroxybutyryl-CoA dehydrogenase: I858_010655.
* 2-Oxoglutarate => Succinyl-CoA. 2-Oxoglutarate + CoA + NAD+ <=> Succinyl-CoA + CO2 + NADH + H+ (R08549, EC 1.2.1.105). Catalysed by 2-oxoglutarate dehydrogenase E1 component: I858_014695; dihydrolipoyl dehydrogenase: I858_012705, I858_015445; 2-oxoglutarate dehydrogenase E2 component (dihydrolipoamide succinyltransferase): I858_014700.
* alpha-D-Glucose 6-phosphate <=> beta-D-Fructose 6-phosphate (R02740, EC 5.3.1.9). Catalysed by glucose-6-phosphate isomerase: I858_003595.
* L-Serine => Ammonia + Pyruvate. L-Serine <=> Pyruvate + Ammonia (R00220, EC 4.3.1.17, 4.3.1.19). Catalysed by L-serine dehydratase: I858_013195, I858_013200; threonine dehydratase: I858_015965.
* Formate => CO2. Formate + NAD+ <=> H+ + CO2 + NADH (R00519, EC 1.17.1.9). Catalysed by formate dehydrogenase major subunit: I858_000165.
* D-Gluconic acid => 6-Phospho-D-gluconate. ATP + D-Gluconic acid <=> ADP + 6-Phospho-D-gluconate (R01737, EC 2.7.1.12). Catalysed by gluconokinase: I858_008220.
* Formaldehyde => Formate. S-Formylglutathione + H2O <=> Formate + Glutathione (R00527, EC 3.1.2.12). Catalysed by S-formylglutathione hydrolase: I858_014345.
* Formaldehyde => Formate. Glutathione + Formaldehyde <=> S-(Hydroxymethyl)glutathione (R06982, EC 4.4.1.22). Catalysed by S-(hydroxymethyl)glutathione synthase: I858_008940.
* Formaldehyde => Formate. S-(Hydroxymethyl)glutathione + NAD+ <=> S-Formylglutathione + NADH + H+ (R06983, EC 1.1.1.284). Catalysed by S-(hydroxymethyl)glutathione dehydrogenase / alcohol dehydrogenase: I858_010275, I858_014340.
* Formamide => Formate + Ammonia. Formamide + H2O <=> Formate + Ammonia (R00524, EC 3.5.1.49). Catalysed by formamidase: I858_006155.

Modules complete in this genome:
* Cysteine biosynthesis, serine => cysteine (M00021)
* Citrate cycle, first carbon oxidation, oxaloacetate => 2-oxoglutarate (M00010)
* Citrate cycle, second carbon oxidation, 2-oxoglutarate => oxaloacetate (M00011)
* Glycolysis, core module involving three-carbon compounds (M00002)
* PRPP biosynthesis, ribose-5P => PRPP (M00005)
* Glycolysis (Embden-Meyerhof pathway), glucose => pyruvate (M00001)
* Pentose phosphate pathway, non-oxidative phase, fructose-6P => ribose-5P (M00007)
* Citrate cycle (TCA cycle, Krebs cycle) (M00009)
* Glycine cleavage system (M00621)
* Pyruvate oxidation, pyruvate => acetyl-CoA (M00307)
* Methylcitrate cycle (M00982)
